Cardiolipin Biosynthesis CL(15:0/18:1(9Z)/18:1(9Z)/20:1(11Z)) (SMP0098009, PW099032)

Organism: Drosophila melanogaster
Category: Metabolite Pathway / Metabolic

Description
Cardiolipin (CL) is an important component of the inner mitochondrial membrane where it constitutes about 20% of the total lipid composition. It is essential for the optimal function of numerous enzymes that are involved in mitochondrial energy metabolism (Wikipedia). Cardiolipin biosynthesis occurs mainly in the mitochondria, but there also exists an alternative synthesis route for CDP-diacylglycerol that takes place in the endoplasmic reticulum. This second route may supplement this pathway. All membrane-localized enzymes are coloured dark green in the image. First, dihydroxyacetone phosphate (or glycerone phosphate) from glycolysis is used by the cytosolic enzyme glycerol-3-phosphate dehydrogenase [NAD(+)] to synthesize sn-glycerol 3-phosphate. Second, the mitochondrial outer membrane enzyme glycerol-3-phosphate acyltransferase esterifies an acyl-group to the sn-1 position of sn-glycerol 3-phosphate to form 1-acyl-sn-glycerol 3-phosphate (lysophosphatidic acid or LPA). Third, the enzyme 1-acyl-sn-glycerol-3-phosphate acyltransferase converts LPA into phosphatidic acid (PA or 1,2-diacyl-sn-glycerol 3-phosphate) by esterifying an acyl-group to the sn-2 position of the glycerol backbone. PA is then transferred to the inner mitochondrial membrane to continue cardiolipin synthesis. Fourth, magnesium-dependent phosphatidate cytidylyltransferase catalyzes the conversion of PA into CDP-diacylglycerol. Fifth, CDP-diacylglycerol--glycerol-3-phosphate 3-phosphatidyltransferase synthesizes phosphatidylglycerophosphate (PGP). Sixth, phosphatidylglycerophosphatase and protein-tyrosine phosphatase dephosphorylates PGP to form phosphatidylglycerol (PG). Last, cardiolipin synthase catalyzes the synthesis of cardiolipin by transferring a phosphatidyl group from a second CDP-diacylglycerol to PG. It requires a divalent metal cation cofactor.

Reactions
1. NADH + Dihydroxyacetone phosphate + Hydrogen Ion => NAD + Glycerol 3-phosphate; enzyme: Glycerol-3-phosphate dehydrogenase [NAD(+)], cytoplasmic (Gpdh)
2. Pentadecanoyl-CoA + Glycerol 3-phosphate => Coenzyme A + LPA(15:0/0:0); enzyme: BcDNA.GH07066 (mino)
3. Oleoyl-CoA + LPA(15:0/0:0) => Coenzyme A + PA(15:0/18:1(9Z)); enzyme: 1-acyl-sn-glycerol-3-phosphate acyltransferase (Agpat1)
4. Transport: PA(15:0/18:1(9Z)) [Mitochondrial Outer Membrane] => PA(15:0/18:1(9Z)) [Mitochondrial Inner Membrane]
5. PA(15:0/18:1(9Z)) + Cytidine triphosphate => CDP-DG(15:0/18:1(9Z)) + Pyrophosphate; enzyme: Phosphatidate cytidylyltransferase (CdsA-RA); EC 2.7.7.41
6. CDP-DG(15:0/18:1(9Z)) + Glycerol 3-phosphate => Cytidine monophosphate + PGP(15:0/18:1(9Z)); enzyme: CDP-diacylglycerol--glycerol-3-phosphate 3-phosphatidyltransferase (PL D); EC 2.7.8.5
7. Water + PGP(15:0/18:1(9Z)) => PG(15:0/18:1(9Z)) + Phosphate; enzyme: Phosphatidylglycerophosphatase and protein-tyrosine phosphatase 1 (PTPMT1)
8. PG(15:0/18:1(9Z)) + CDP-DG(18:1(9Z)/20:1(11Z)) => CL(15:0/18:1(9Z)/18:1(9Z)/20:1(11Z)) + Cytidine monophosphate; enzyme: Probable cardiolipin synthase (CMP-forming) (CLS)

Linked pathways
Glycolysis via Dihydroxyacetone phosphate

Proteins
Phosphatidate cytidylyltransferase (CdsA-RA, B6IDT4); BcDNA.GH07066 (mino, Q9Y137); 1-acyl-sn-glycerol-3-phosphate acyltransferase (Agpat1, Q9VYJ4); Glycerol-3-phosphate dehydrogenase [NAD(+)], cytoplasmic (Gpdh, Q9VML0); CDP-diacylglycerol--glycerol-3-phosphate 3-phosphatidyltransferase (PL D, Q9VE36); Phosphatidylglycerophosphatase and protein-tyrosine phosphatase 1 (PTPMT1, Q9VCI6); Probable cardiolipin synthase (CMP-forming) (CLS, Q9VBN4)

Metabolites
CDP-DG(15:0/18:1(9Z)); CDP-DG(18:1(9Z)/20:1(11Z)); CL(15:0/18:1(9Z)/18:1(9Z)/20:1(11Z)); Coenzyme A; Cytidine monophosphate; Cytidine triphosphate; Dihydroxyacetone phosphate; Glycerol 3-phosphate; Hydrogen Ion; LPA(15:0/0:0); NAD; NADH; Oleoyl-CoA; PA(15:0/18:1(9Z)); PG(15:0/18:1(9Z)); PGP(15:0/18:1(9Z)); Pentadecanoyl-CoA; Phosphate; Pyrophosphate; Water

References
PMID 21676256, PMID 22409430, PMID 21985965, PMID 10731132, PMID 12537568, PMID 12537572